cob(II)yrinate a,c-diamide biosynthesis I (early cobalt insertion) in an organism or community that the file does not name
Subsystem of GCA_000018045.1 (dienerlab/2026_strain_course), a genome-scale metabolic model of an organism or community that the file does not name. It holds 12 reactions and 7 genes.

1. S-Adenosyl-L-methionine:uroporphyrin-III C-methyltransferase (rxn02287_c0), EC 2.1.1.107
   2 S-Adenosyl-L-methionine + UroporphyrinogenIII <-> H+ + 2 S-Adenosyl-homocysteine + Precorrin 2  (cytosol)
   Genes: CP000822_1_3977

2. precorrin-3B C17-methyltransferase (rxn04047_c0), EC 2.1.1.272
   S-Adenosyl-L-methionine + Cobalt-precorrin 3 <-> S-Adenosyl-homocysteine + Cobalt-precorrin 4  (cytosol)

3. S-adenosyl-L-methionine:uroporphyrinogen-III C-methyltransferase (rxn05005_c0), EC 2.1.1.107
   S-Adenosyl-L-methionine + UroporphyrinogenIII <-> H+ + S-Adenosyl-homocysteine + Precorrin 1  (cytosol)
   Genes: CP000822_1_3977

4. S-adenosyl-L-methionine:precorrin-1 C-methyltransferase (rxn05006_c0), EC 2.1.1.107
   S-Adenosyl-L-methionine + Precorrin 1 <-> S-Adenosyl-homocysteine + Precorrin 2  (cytosol)
   Genes: CP000822_1_3977

5. S-adenosyl-L-methionine:cobalt-precorrin-5B (C1)-methyltransferase (rxn07587_c0), EC 2.1.1.195
   S-Adenosyl-L-methionine + Cobalt-precorrin 5B <-> S-Adenosyl-homocysteine + Cobalt-precorrin 6  (cytosol)
   Genes: CP000822_1_674

6. S-adenosyl-L-methionine:cobalt-factor-II C20-methyltransferase (rxn14270_c0), EC 2.1.1.151
   S-Adenosyl-L-methionine + Cobalt-precorrin 2 <-> S-Adenosyl-homocysteine + Cobalt-factor III  (cytosol)
   Genes: CP000822_1_682

7. S-Adenosyl-L-methionine:uroporphyrin-III C-methyltransferase (rxn02774_c0), EC 1.3.1.76
   NAD + Precorrin 2 -> 2 H+ + NADH + Sirohydrochlorin  (cytosol)
   Genes: CP000822_1_3977

8. Cobaltochelatase (rxn04045_c0), EC 4.99.1.3
   Precorrin 2 + Co2+ -> 3 H+ + Cobalt-precorrin 2  (cytosol)
   Genes: CP000822_1_681

9. Cobalt-precorrin-2 C(20)-methyltransferase (rxn04046_c0), EC 2.1.1.151
   S-Adenosyl-L-methionine + Cobalt-precorrin 2 -> H+ + S-Adenosyl-homocysteine + Cobalt-precorrin 3  (cytosol)
   Genes: CP000822_1_682

10. cobyrinate:L-glutamine amido-ligase (ADP-forming) (rxn06979_c0), EC 6.3.5.11
   2 H2O + 2 ATP + 2 L-Glutamine + Cobyrinate -> 2 Phosphate + 2 H+ + 2 ADP + 2 L-Glutamate + Cob(II)yrinate diamide  (cytosol)
   Genes: CP000822_1_671

11. cobalt-precorrin 5A acylhydrolase (rxn07586_c0), EC 3.7.1.12
   H2O + Cobalt-precorrin 5 <-> H+ + Acetaldehyde + Cobalt-precorrin 5B  (cytosol)
   Genes: CP000822_1_678

12. S-adenosyl-L-methionine:precorrin-7 C15-methyltransferase (C-12-decarboxylating) (rxn07589_c0), EC 2.1.1.196
   S-Adenosyl-L-methionine + Cobalt-precorrin 7 -> H+ + S-Adenosyl-homocysteine + Cobalt-precorrin 8  (cytosol)
   Genes: CP000822_1_676